One subsystem of EMBL GEMs Parabacteroides goldsteinii DSM 19448 WAL 12034, a genome-scale metabolic model of Parabacteroides goldsteinii DSM 19448 WAL 12034: 43 reactions and 12 genes.
The model file names no subsystems; reactions are grouped by the subsystem or pathway that their identifiers have in BiGG, VMH, KEGG or MetaCyc, so a group may be only a fragment of its pathway.

1. Acetyl-CoA C-acyltransferase (tetradecanoyl-CoA) (r), EC 2.3.1.9
   Acetyl-CoA + Tetradecanoyl-CoA (n-C14:0CoA) ⇌ 3-Oxohexadecanoyl-CoA + CoA  (cytosol)

2. 3-hydroxyacyl-CoA dehydrogenase (3-oxohexadecanoyl-CoA), EC 1.1.1.35
   3-Oxohexadecanoyl-CoA + H+ + NADH ⇌ (S)-3-Hydroxyhexadecanoyl-CoA + NAD+  (cytosol)
   Genes: K6V26_RS05455 [WP_046146733_1]

3. 3-hydroxyacyl-CoA dehydratase (3-hydroxyhexadecanoyl-CoA), EC 4.2.1.74
   (S)-3-Hydroxyhexadecanoyl-CoA ⇌ H2O + Trans-Hexadec-2-enoyl-CoA  (cytosol)
   Genes: K6V26_RS05455 [WP_046146733_1]

4. Acyl-CoA dehydrogenase (hexadecanoyl-CoA), EC 1.3.99.3
   FAD + Palmitoyl-CoA (n-C16:0CoA) ⇌ FADH2 + Trans-Hexadec-2-enoyl-CoA  (cytosol)
   Genes: WP_046147827.1

5. 3-cis-2-trans-enoyl-CoA isomerase, EC 5.3.3.8
   Hexadecenoyl-CoA (n-C16:1CoA) ⇌ Trans-Hexadec-2-enoyl-CoA  (cytosol)

6. 3-hydroxyacyl-CoA dehydrogenase (3-oxohexadecanoyl-CoA), EC 1.1.1.35
   (S)-3-Hydroxyhexadecanoyl-CoA + NAD+ → 3-Oxohexadecanoyl-CoA + H+ + NADH  (cytosol)
   Genes: K6V26_RS05455 [WP_046146733_1]

7. Acetyl-CoA carboxylase, EC 6.4.1.2
   Acetyl-CoA + ATP + Bicarbonate → ADP + H+ + Malonyl-CoA + Phosphate  (cytosol)
   Genes: K6V26_RS08690 [WP_007656513_1] and K6V26_RS19905 [WP_046145584_1]

8. Malonyl-CoA-ACP transacylase, EC 2.3.1.86
   Acyl carrier protein + Malonyl-CoA ⇌ CoA + Malonyl-[acyl-carrier protein]  (cytosol)
   Genes: WP_007652765.1

9. Beta-ketoacyl-ACP synthase, EC 2.3.1.86
   Acetyl-ACP + H+ + Malonyl-[acyl-carrier protein] → Acyl carrier protein + Acetoacetyl-ACP + CO2  (cytosol)
   Genes: fabF [WP_009860667_1] or K6V26_RS26800 [WP_010800622_1] or K6V26_RS05465 [WP_046146735_1] or (fabF [WP_009860667_1] and K6V26_RS05465 [WP_046146735_1])

10. Acetyl-CoA ACP transacylase, EC 2.3.1.86
   Acyl carrier protein + Acetyl-CoA ⇌ Acetyl-ACP + CoA  (cytosol)
   Genes: fabF [WP_009860667_1] or K6V26_RS26800 [WP_010800622_1] or WP_046146625.1 or K6V26_RS05465 [WP_046146735_1] or (K6V26_RS21570 [WP_009860668_1] and WP_046146625.1)

11. Beta-ketoacyl-ACP synthase (2), EC 2.3.1.180
   Acetyl-CoA + H+ + Malonyl-[acyl-carrier protein] → Acetoacetyl-ACP + CO2 + CoA  (cytosol)
   Genes: fabF [WP_009860667_1] or K6V26_RS26800 [WP_010800622_1] or WP_046146625.1 or K6V26_RS05465 [WP_046146735_1] or (fabF [WP_009860667_1] and K6V26_RS05465 [WP_046146735_1])

12. 3-hydroxy-myristoyl-ACP synthesis
   Dodecanoyl-ACP (n-C12:0ACP) + 2 H+ + Malonyl-[acyl-carrier protein] + NADPH → (R)-3-Hydroxytetradecanoyl-[acyl-carrier protein] + Acyl carrier protein + CO2 + NADP+  (cytosol)
   Genes: (fabF [WP_009860667_1] and fabG [WP_082207548_1]) or (fabF [WP_009860667_1] and WP_046146626.1 and K6V26_RS05465 [WP_046146735_1])

13. Malonyl-ACP decarboxylase, EC 4.1.1.87
   H+ + Malonyl-[acyl-carrier protein] → Acetyl-ACP + CO2  (cytosol)
   Genes: fabF [WP_009860667_1] or K6V26_RS26800 [WP_010800622_1] or K6V26_RS05465 [WP_046146735_1]

14. Acyl-CoA dehydrogenase (butanoyl-CoA), EC 1.3.99.3
   Butanoyl-CoA + FAD ⇌ Crotonoyl-CoA + FADH2  (cytosol)
   Genes: WP_046147827.1

15. 3-hydroxyacyl-CoA dehydratase (3-hydroxybutanoyl-CoA), EC 4.2.1.55
   (S)-3-Hydroxybutanoyl-CoA ⇌ Crotonoyl-CoA + H2O  (cytosol)
   Genes: K6V26_RS05455 [WP_046146733_1]

16. Acyl-CoA dehydrogenase (hexanoyl-CoA), EC 1.3.99.3
   FAD + Hexanoyl-CoA (n-C6:0CoA) ⇌ FADH2 + Trans-Hex-2-enoyl-CoA  (cytosol)
   Genes: WP_046147827.1

17. 3-hydroxyacyl-CoA dehydratase (3-hydroxyhexanoyl-CoA), EC 4.2.1.74
   (S)-3-Hydroxyhexanoyl-CoA ⇌ H2O + Trans-Hex-2-enoyl-CoA  (cytosol)
   Genes: K6V26_RS05455 [WP_046146733_1]

18. Acyl-CoA dehydrogenase (octanoyl-CoA), EC 1.3.99.3
   FAD + Octanoyl-CoA (n-C8:0CoA) ⇌ FADH2 + Trans-Oct-2-enoyl-CoA  (cytosol)
   Genes: WP_046147827.1

19. 3-hydroxyacyl-CoA dehydratase (3-hydroxyoctanoyl-CoA), EC 4.2.1.74
   (S)-3-Hydroxyoctanoyl-CoA ⇌ H2O + Trans-Oct-2-enoyl-CoA  (cytosol)
   Genes: K6V26_RS05455 [WP_046146733_1]

20. Acyl-CoA dehydrogenase (decanoyl-CoA), EC 1.3.99.3
   Decanoyl-CoA (n-C10:0CoA) + FAD ⇌ Trans-Dec-2-enoyl-CoA + FADH2  (cytosol)
   Genes: WP_046147827.1

21. 3-hydroxyacyl-CoA dehydratase (3-hydroxydecanoyl-CoA), EC 4.2.1.74
   (S)-3-Hydroxydecanoyl-CoA ⇌ Trans-Dec-2-enoyl-CoA + H2O  (cytosol)
   Genes: K6V26_RS05455 [WP_046146733_1]

22. Acyl-CoA dehydrogenase (dodecanoyl-CoA), EC 1.3.99.3
   Dodecanoyl-CoA (n-C12:0CoA) + FAD → Trans-Dodec-2-enoyl-CoA + FADH2  (cytosol)
   Genes: WP_046147827.1

23. 3-hydroxyacyl-CoA dehydratase (3-hydroxydodecanoyl-CoA), EC 4.2.1.74
   (S)-3-Hydroxydodecanoyl-CoA ⇌ Trans-Dodec-2-enoyl-CoA + H2O  (cytosol)
   Genes: K6V26_RS05455 [WP_046146733_1]

24. Acyl-CoA dehydrogenase (tetradecanoyl-CoA), EC 1.3.99.3
   FAD + Tetradecanoyl-CoA (n-C14:0CoA) ⇌ FADH2 + Trans-Tetradec-2-enoyl-CoA  (cytosol)
   Genes: WP_046147827.1

25. 3-cis-2-trans-enoyl-CoA isomerase, EC 5.3.3.8
   Tetradecenoyl-CoA (n-C14:1CoA) ⇌ Trans-Tetradec-2-enoyl-CoA  (cytosol)

26. 3-hydroxyacyl-CoA dehydratase (3-hydroxytetradecanoyl-CoA), EC 4.2.1.74
   (S)-3-Hydroxytetradecanoyl-CoA ⇌ H2O + Trans-Tetradec-2-enoyl-CoA  (cytosol)
   Genes: K6V26_RS05455 [WP_046146733_1]

27. Acyl-CoA dehydrogenase (octadecanoyl-CoA)
   FAD + Stearoyl-CoA (n-C18:0CoA) ⇌ FADH2 + Trans-Octadec-2-enoyl-CoA  (cytosol)
   Genes: WP_046147827.1

28. 3-cis-2-trans-enoyl-CoA isomerase, EC 5.3.3.8
   Octadecenoyl-CoA (n-C18:1CoA) ⇌ Trans-Octadec-2-enoyl-CoA  (cytosol)

29. 3-hydroxyacyl-CoA dehydratase (3-hydroxyoctadecanoyl-CoA), EC 4.2.1.134
   (S)-3-Hydroxyoctadecanoyl-CoA ⇌ H2O + Trans-Octadec-2-enoyl-CoA  (cytosol)
   Genes: K6V26_RS05455 [WP_046146733_1]

30. 3-hydroxyacyl-CoA dehydrogenase (acetoacetyl-CoA), EC 1.1.1.35
   Acetoacetyl-CoA + H+ + NADH ⇌ (S)-3-Hydroxybutanoyl-CoA + NAD+  (cytosol)
   Genes: K6V26_RS05455 [WP_046146733_1]

31. 3-hydroxyacyl-CoA dehydrogenase (acetoacetyl-CoA), EC 1.1.1.35
   (S)-3-Hydroxybutanoyl-CoA + NAD+ → Acetoacetyl-CoA + H+ + NADH  (cytosol)
   Genes: K6V26_RS05455 [WP_046146733_1]

32. 3-hydroxyacyl-CoA dehydrogenase (3-oxohexanoyl-CoA), EC 1.1.1.35
   3-Oxohexanoyl-CoA + H+ + NADH ⇌ (S)-3-Hydroxyhexanoyl-CoA + NAD+  (cytosol)
   Genes: K6V26_RS05455 [WP_046146733_1]

33. 3-hydroxyacyl-CoA dehydrogenase (3-oxohexanoyl-CoA), EC 1.1.1.35
   (S)-3-Hydroxyhexanoyl-CoA + NAD+ → 3-Oxohexanoyl-CoA + H+ + NADH  (cytosol)
   Genes: K6V26_RS05455 [WP_046146733_1]

34. 3-hydroxyacyl-CoA dehydrogenase (3-oxooctanoyl-CoA), EC 1.1.1.35
   3-Oxooctanoyl-CoA + H+ + NADH ⇌ (S)-3-Hydroxyoctanoyl-CoA + NAD+  (cytosol)
   Genes: K6V26_RS05455 [WP_046146733_1]

35. 3-hydroxyacyl-CoA dehydrogenase (3-oxooctanoyl-CoA), EC 1.1.1.35
   (S)-3-Hydroxyoctanoyl-CoA + NAD+ → 3-Oxooctanoyl-CoA + H+ + NADH  (cytosol)
   Genes: K6V26_RS05455 [WP_046146733_1]

36. 3-hydroxyacyl-CoA dehydrogenase (3-oxodecanoyl-CoA), EC 1.1.1.35
   3-Oxodecanoyl-CoA + H+ + NADH ⇌ (S)-3-Hydroxydecanoyl-CoA + NAD+  (cytosol)
   Genes: K6V26_RS05455 [WP_046146733_1]

37. 3-hydroxyacyl-CoA dehydrogenase (3-oxodecanoyl-CoA), EC 1.1.1.35
   (S)-3-Hydroxydecanoyl-CoA + NAD+ → 3-Oxodecanoyl-CoA + H+ + NADH  (cytosol)
   Genes: K6V26_RS05455 [WP_046146733_1]

38. 3-hydroxyacyl-CoA dehydrogenase (3-oxododecanoyl-CoA), EC 1.1.1.35
   3-Oxododecanoyl-CoA + H+ + NADH ⇌ (S)-3-Hydroxydodecanoyl-CoA + NAD+  (cytosol)
   Genes: K6V26_RS05455 [WP_046146733_1]

39. 3-hydroxyacyl-CoA dehydrogenase (3-oxododecanoyl-CoA), EC 1.1.1.35
   (S)-3-Hydroxydodecanoyl-CoA + NAD+ → 3-Oxododecanoyl-CoA + H+ + NADH  (cytosol)
   Genes: K6V26_RS05455 [WP_046146733_1]

40. 3-hydroxyacyl-CoA dehydrogenase (3-oxotetradecanoyl-CoA), EC 1.1.1.35
   3-Oxotetradecanoyl-CoA + H+ + NADH ⇌ (S)-3-Hydroxytetradecanoyl-CoA + NAD+  (cytosol)
   Genes: K6V26_RS05455 [WP_046146733_1]

41. 3-hydroxyacyl-CoA dehydrogenase (3-oxotetradecanoyl-CoA), EC 1.1.1.35
   (S)-3-Hydroxytetradecanoyl-CoA + NAD+ → 3-Oxotetradecanoyl-CoA + H+ + NADH  (cytosol)
   Genes: K6V26_RS05455 [WP_046146733_1]

42. 3-hydroxyacyl-CoA dehydrogenase (3-oxooctadecanoyl-CoA), peroxisomal, EC 1.1.1.35
   3-Oxooctadecanoyl-CoA + H+ + NADH ⇌ (S)-3-Hydroxyoctadecanoyl-CoA + NAD+  (cytosol)
   Genes: K6V26_RS05455 [WP_046146733_1]

43. 3-hydroxyacyl-CoA dehydrogenase (3-oxooctadecanoyl-CoA), EC 1.1.1.35
   (S)-3-Hydroxyoctadecanoyl-CoA + NAD+ → 3-Oxooctadecanoyl-CoA + H+ + NADH  (cytosol)
   Genes: K6V26_RS05455 [WP_046146733_1]

Genes: K6V26_RS08690, K6V26_RS19905, WP_046147827.1, fabF, K6V26_RS26800, WP_046146625.1, K6V26_RS05465, K6V26_RS21570, K6V26_RS05455, fabG, WP_046146626.1, WP_007652765.1

Subsystem: Membrane Lipid Metabolism